One subsystem of ModelinRefCondition_mgdg181_9_c (bgoli/cbmpy-dev), a genome-scale metabolic model of an organism or community that the file does not name: 67 reactions.
The model file names no subsystems; reactions are grouped by the subsystem or pathway that their identifiers have in BiGG, VMH, KEGG or MetaCyc, so a group may be only a fragment of its pathway.

1. thiamine kinase, EC 2.7.1.89
   ATP + Thiamin => ADP + H+ + Thiamin monophosphate  (cytosol)

2. 4-amino-4-deoxychorismate synthase, EC 2.6.1.85
   L-Glutamine + chorismate => L-Glutamate + 4-amino-4-deoxychorismate  (cytosol)

3. 4-aminobenzoate synthase, EC 4.1.3.38
   4-amino-4-deoxychorismate => H+ + Pyruvate + 4-Aminobenzoate  (cytosol)

4. 1-deoxy-D-xylulose 5-phosphate synthase, EC 2.2.1.7
   H+ + Pyruvate + Glyceraldehyde 3-phosphate => CO2 + 1-deoxy-D-xylulose 5-phosphate  (cytosol)

5. thiazole phosphate synthesis
   ATP + L-Cysteine + 1-deoxy-D-xylulose 5-phosphate + L-Tyrosine => H+ + CO2 + H2O + Diphosphate + AMP + L-Alanine + 4-Hydroxy-benzyl alcohol + 4-Methyl-5-(2-phosphoethyl)-thiazole  (cytosol)

6. thiamine-phosphate diphosphorylase, EC 2.5.1.3
   H+ + 4-Methyl-5-(2-phosphoethyl)-thiazole + 2-Methyl-4-amino-5-hydroxymethylpyrimidine diphosphate => Diphosphate + Thiamin monophosphate  (cytosol)

7. 8-amino-7-oxononanoate synthase, EC 2.3.1.47
   H+ + L-Alanine + Pimeloyl-CoA <=> CO2 + CoA + 8-Amino-7-oxononanoate  (cytosol)

8. Pyridoxine 5'-phosphate synthase
   NAD+ + 1-deoxy-D-xylulose 5-phosphate + O-Phospho-4-hydroxy-L-threonine => H+ + NADH + CO2 + 2 H2O + Phosphate + Pyridoxine 5'-phosphate  (cytosol)

9. 1-deoxy-D-xylulose reductoisomerase, EC 1.1.1.267
   H+ + NADPH + 1-deoxy-D-xylulose 5-phosphate => NADP+ + 2-C-methyl-D-erythritol 4-phosphate  (cytosol)

10. 2-C-methyl-D-erythritol 4-phosphate cytidylyltransferase, EC 2.7.7.60
   H+ + CTP + 2-C-methyl-D-erythritol 4-phosphate => Diphosphate + 4-(cytidine 5'-diphospho)-2-C-methyl-D-erythritol  (cytosol)

11. 4-(cytidine 5'-diphospho)-2-C-methyl-D-erythritol kinase, EC 2.7.1.148
   ATP + 4-(cytidine 5'-diphospho)-2-C-methyl-D-erythritol => ADP + H+ + 2-phospho-4-(cytidine 5'-diphospho)-2-C-methyl-D-erythritol  (cytosol)

12. 2-C-methyl-D-erythritol 2,4-cyclodiphosphate synthase, EC 4.6.1.12
   2-phospho-4-(cytidine 5'-diphospho)-2-C-methyl-D-erythritol => CMP + 2-C-methyl-D-erythritol 2,4-cyclodiphosphate  (cytosol)

13. Glutamyl-tRNA synthetase, EC 6.1.1, 6.1.1.17, 6.1.1.24
   ATP + L-Glutamate + tRNA (Glu) => Diphosphate + AMP + L-Glutamyl-tRNA(Glu)  (cytosol)

14. glutamyl-tRNA reductase, EC 1.2.1.70
   H+ + NADPH + L-Glutamyl-tRNA(Glu) => NADP+ + L-Glutamate 1-semialdehyde + tRNA (Glu)  (cytosol)

15. gamma-glutamylcysteine synthetase, EC 6.3.2.2
   ATP + L-Glutamate + L-Cysteine => ADP + H+ + Phosphate + gamma-L-Glutamyl-L-cysteine  (cytosol)

16. glutathione synthetase, EC 6.3.2.3
   ATP + Glycine + gamma-L-Glutamyl-L-cysteine => ADP + H+ + Phosphate + Reduced glutathione  (cytosol)

17. dihydrofolate synthase, EC 6.3.2.12, 6.3.2.17
   ATP + L-Glutamate + Dihydropteroate => ADP + H+ + Phosphate + 7,8-Dihydrofolate  (cytosol)

18. dihydrofolate reductase, EC 1.5.1.3
   H+ + NADPH + 7,8-Dihydrofolate <=> NADP+ + 5,6,7,8-Tetrahydrofolate  (cytosol)

19. aspartate 1-decarboxylase, EC 4.1.1.11, 4.1.1.15
   H+ + L-Aspartate => CO2 + beta-Alanine  (cytosol)

20. pantothenate synthase, EC 6.3.2.1
   ATP + beta-Alanine + (R)-Pantoate => H+ + Diphosphate + AMP + (R)-Pantothenate  (cytosol)

21. pantothenate kinase, EC 2.7.1.33
   ATP + (R)-Pantothenate => ADP + H+ + D-4'-Phosphopantothenate  (cytosol)

22. dephospho-CoA kinase, EC 2.7.1.24
   ATP + Dephospho-CoA => ADP + H+ + CoA  (cytosol)

23. isochorismate synthase, EC 5.4.4.2
   chorismate <=> Isochorismate  (cytosol)

24. 2-succinyl-6-hydroxy-2,4-cyclohexadiene 1-carboxylate synthase
   Isochorismate + Succinate semialdehyde-thiamin diphosphate anion => Pyruvate + Thiamine diphosphate + 2-Succinyl-6-hydroxy-2,4-cyclohexadiene-1-carboxylate  (cytosol)

25. O-succinylbenzoate-CoA synthase, EC 4.2.1.113
   2-Succinyl-6-hydroxy-2,4-cyclohexadiene-1-carboxylate => H2O + o-Succinylbenzoate  (cytosol)

26. o-succinylbenzoate-CoA ligase, EC 6.2.1.26
   ATP + CoA + o-Succinylbenzoate => Diphosphate + AMP + O-Succinylbenzoyl-CoA  (cytosol)

27. naphthoate synthase, EC 4.1.3.36
   O-Succinylbenzoyl-CoA => CoA + 1,4-Dihydroxy-2-naphthoate  (cytosol)

28. 2-oxoglutarate decarboxylase, EC 4.1.1.71
   H+ + 2-Oxoglutarate + Thiamine diphosphate => CO2 + Succinate semialdehyde-thiamin diphosphate anion  (cytosol)

29. nicotinamide-nucleotide adenylyltransferase, EC 2.7.7.1, 2.7.7.18
   ATP + H+ + NMN => NAD+ + Diphosphate  (cytosol)

30. Biotin synthase, EC 2.8.1.6
   S-Adenosyl-L-methionine + Dethiobiotin + Sulfur => H+ + Biotin + 5'-Deoxyadenosine + L-Methionine  (cytosol)

31. isopentenyl-diphosphate D-isomerase, EC 5.3.3.2
   Isopentenyl diphosphate <=> Dimethylallyl diphosphate  (cytosol)

32. dimethylallyltranstransferase, EC 2.5.1.1
   Dimethylallyl diphosphate + Isopentenyl diphosphate => Diphosphate + Geranyl diphosphate  (cytosol)

33. geranyltranstransferase, EC 2.5.1.10
   Isopentenyl diphosphate + Geranyl diphosphate => Diphosphate + Farnesyl diphosphate  (cytosol)

34. Heme O synthase, EC 2.5.1.-
   H2O + Protoheme + Farnesyl diphosphate => Diphosphate + Heme O  (cytosol)

35. Heme A synthase, EC 1.3
   H2O + Heme O => 4 H+ + Heme A  (cytosol)

36. Adenosyl cobinamide phosphate guanyltransferase, EC 2.7.7.62
   H+ + Adenosyl cobinamide phosphate + GTP => Adenosine-GDP-cobinamide + Diphosphate  (cytosol)

37. Adenosylcobalamin 5'-phosphate synthase, EC 2.7.8.26
   Adenosine-GDP-cobinamide + N1-(alpha-D-ribosyl)-5,6-dimethylbenzimidazole => H+ + Adenosylcobalamin + GMP  (cytosol)

38. NAD nucleosidase, EC 3.2.2.5, 3.2.2.6, 3.5.1.-
   NAD+ + H2O => H+ + ADPribose + Nicotinamide  (cytosol)

39. L-aspartate oxidase, EC 1.4.3.16
   O2 + L-Aspartate => H+ + Hydrogen peroxide + Iminoaspartate  (cytosol)

40. quinolinate synthase, EC 2.5.1.72
   Iminoaspartate + Dihydroxyacetone phosphate => 2 H2O + Phosphate + Quinolinate  (cytosol)

41. nicotinate-nucleotide diphosphorylase (carboxylating), EC 2.4.2.19
   2 H+ + 5-Phospho-alpha-D-ribose 1-diphosphate + Quinolinate => CO2 + Diphosphate + Nicotinate D-ribonucleotide  (cytosol)

42. 5-amino-6-(5-phosphoribosylamino)uracil reductase, EC 1.1.1.193
   H+ + NADPH + 5-Amino-6-(5'-phosphoribosylamino)uracil => NADP+ + 5-Amino-6-(5'-phosphoribitylamino)uracil  (cytosol)

43. pyrimidine phosphatase, EC 3.1.3.-, 3.1.3.104
   H2O + 5-Amino-6-(5'-phosphoribitylamino)uracil => Phosphate + 4-(1-D-Ribitylamino)-5-aminouracil  (cytosol)

44. riboflavin synthase, EC 2.5.1.78, 2.5.1.9
   3,4-dihydroxy-2-butanone 4-phosphate + 4-(1-D-Ribitylamino)-5-aminouracil => 2 H2O + Phosphate + 6,7-Dimethyl-8-(1-D-ribityl)lumazine  (cytosol)

45. riboflavin synthase(b), EC 2.5.1.9
   2 6,7-Dimethyl-8-(1-D-ribityl)lumazine => Riboflavin + 4-(1-D-Ribitylamino)-5-aminouracil  (cytosol)

46. riboflavin kinase, EC 2.7.1.26
   ATP + Riboflavin => ADP + H+ + FMN  (cytosol)

47. FMN adenylyltransferase, EC 2.7.7.2
   ATP + H+ + FMN => Diphosphate + FAD  (cytosol)

48. 3,4-Dihydroxy-2-butanone-4-phosphate synthase, EC 4.1.99.12
   D-Ribulose 5-phosphate => H+ + 3,4-dihydroxy-2-butanone 4-phosphate + Formate  (cytosol)

49. phosphopantothenoylcysteine decarboxylase, EC 4.1.1.36
   H+ + N-((R)-4-Phosphopantothenoyl)-L-cysteine => CO2 + Pantetheine 4'-phosphate  (cytosol)

50. 3-methyl-2-oxobutanoate hydroxymethyltransferase, EC 2.1.2.11
   H2O + 3-Methyl-2-oxobutanoate + 5,10-Methylenetetrahydrofolate => 5,6,7,8-Tetrahydrofolate + 2-Dehydropantoate  (cytosol)

51. 2-dehydropantoate 2-reductase, EC 1.1.1.169
   H+ + NADPH + 2-Dehydropantoate => NADP+ + (R)-Pantoate  (cytosol)

52. porphobilinogen synthase, EC 4.2.1.24
   2 5-Amino-4-oxopentanoate => H+ + 2 H2O + Porphobilinogen  (cytosol)

53. hydroxymethylbilane synthase, EC 2.5.1.61, 4.3.1.8
   H2O + 4 Porphobilinogen => 4 Ammonium + Hydroxymethylbilane  (cytosol)

54. uroporphyrinogen-III synthase, EC 4.2.1.75
   Hydroxymethylbilane => H2O + Uroporphyrinogen III  (cytosol)

55. uroporphyrinogen methyltransferase, EC 2.1.1.107
   2 S-Adenosyl-L-methionine + Uroporphyrinogen III => H+ + 2 S-Adenosyl-L-homocysteine + dihydrosirohydrochlorin  (cytosol)

56. uroporphyrinogen decarboxylase (uroporphyrinogen III), EC 4.1.1.37
   4 H+ + Uroporphyrinogen III => 4 CO2 + Coproporphyrinogen III  (cytosol)

57. coproporphyrinogen oxidase (O2 required), EC 1.3.3.3
   2 H+ + O2 + Coproporphyrinogen III => 2 CO2 + 2 H2O + Protoporphyrinogen IX  (cytosol)

58. protoporphyrinogen oxidase (aerobic), EC 1.3.3.4
   1.5 O2 + Protoporphyrinogen IX => 3 H2O + Protoporphyrin  (cytosol)

59. Ferrochelatase, EC 4.99.1.1
   Fe2+ + Protoporphyrin => 2 H+ + Protoheme  (cytosol)

60. Oxygen Independent coproporphyrinogen-III oxidase, EC 1.3.98.3, 1.3.99.22
   2 S-Adenosyl-L-methionine + Coproporphyrinogen III => 2 CO2 + 2 5'-Deoxyadenosine + 2 L-Methionine + Protoporphyrinogen IX  (cytosol)

61. pyridoxamine 5'-phosphate oxidase, EC 1.4.3.5
   O2 + H2O + Pyridoxamine 5'-phosphate => Ammonium + Hydrogen peroxide + Pyridoxal 5'-phosphate  (cytosol)

62. Octaprenyl-hydroxybenzoate decarboxylase, EC 4.1.1.98
   H+ + 3-Octaprenyl-4-hydroxybenzoate => CO2 + 2-Octaprenylphenol  (cytosol)

63. NAD kinase, EC 2.7.1.23
   ATP + NAD+ => ADP + H+ + NADP+  (cytosol)

64. adenosylcobyric acid synthase (glutamine-hydrolysing), EC 6.3.5.10
   4 ATP + 4 H2O + Adenosyl cobyrinate diamide + 4 L-Glutamine => 4 ADP + 4 H+ + 4 Phosphate + 4 L-Glutamate + Adenosyl cobyrinate hexaamide, Adenosylcobyric acid  (cytosol)

65. GTP cyclohydrolase I, EC 3.5.4.16
   H2O + GTP => H+ + Formate + 2-Amino-4-hydroxy-6-(erythro-1,2,3-trihydroxypropyl)dihydropteridine triphosphate  (cytosol)

66. Dihydroneopterin triphosphate pyrophosphatase, EC 3.6.1.67
   H2O + 2-Amino-4-hydroxy-6-(erythro-1,2,3-trihydroxypropyl)dihydropteridine triphosphate => H+ + Diphosphate + Dihydroneopterin monophosphate  (cytosol)

67. Dihydroneopterin monophosphate dephosphorylase, EC 3.6.1, 3.6.1.-
   H2O + Dihydroneopterin monophosphate => Phosphate + Dihydroneopterin  (cytosol)

Subsystem: Cofactor and Prosthetic Group Biosynthesis